# Cardiolipin Biosynthesis CL(14:0/18:2(9Z,12Z)/22:5(4Z,7Z,10Z,13Z,16Z)/22:5(7Z,10Z,13Z,16Z,19Z)) (PW202946)

Organism: Homo sapiens
Category: Metabolic

## Description
Cardiolipin (CL) is an important component of the inner mitochondrial membrane where it constitutes about 20% of the total lipid composition. It is essential for the optimal function of numerous enzymes that are involved in mitochondrial energy metabolism (Wikipedia). Cardiolipin biosynthesis occurs mainly in the mitochondria, but there also exists an alternative synthesis route for CDP-diacylglycerol that takes place in the endoplasmic reticulum. This second route may supplement this pathway. All membrane-localized enzymes are coloured dark green in the image. First, dihydroxyacetone phosphate (or glycerone phosphate) from glycolysis is used by the cytosolic enzyme glycerol-3-phosphate dehydrogenase [NAD(+)] to synthesize sn-glycerol 3-phosphate. Second, the mitochondrial outer membrane enzyme glycerol-3-phosphate acyltransferase esterifies an acyl-group to the sn-1 position of sn-glycerol 3-phosphate to form 1-acyl-sn-glycerol 3-phosphate (lysophosphatidic acid or LPA). Third, the enzyme 1-acyl-sn-glycerol-3-phosphate acyltransferase converts LPA into phosphatidic acid (PA or 1,2-diacyl-sn-glycerol 3-phosphate) by esterifying an acyl-group to the sn-2 position of the glycerol backbone. PA is then transferred to the inner mitochondrial membrane to continue cardiolipin synthesis. Fourth, magnesium-dependent phosphatidate cytidylyltransferase catalyzes the conversion of PA into CDP-diacylglycerol. Fifth, CDP-diacylglycerol--glycerol-3-phosphate 3-phosphatidyltransferase synthesizes phosphatidylglycerophosphate (PGP). Sixth, phosphatidylglycerophosphatase and protein-tyrosine phosphatase dephosphorylates PGP to form phosphatidylglycerol (PG). Last, cardiolipin synthase catalyzes the synthesis of cardiolipin by transferring a phosphatidyl group from a second CDP-diacylglycerol to PG. It requires a divalent metal cation cofactor.

## Reactions among these elements
1. Dihydroxyacetone phosphate + NADH => Glycerol 3-phosphate + NAD; catalyst: Glycerol-3-phosphate dehydrogenase [NAD(+)], cytoplasmic (GPD1)
2. CDP-DG(14:0/18:2(9Z,12Z)) + Glycerol 3-phosphate => PGP(14:0/18:2(9Z,12Z)) + Cytidine monophosphate; catalyst: CDP-diacylglycerol--glycerol-3-phosphate 3-phosphatidyltransferase, mitochondrial
3. Tetradecanoyl-CoA  + Glycerol 3-phosphate => Coenzyme A + LysoPA(14:0/0:0); catalyst: Glycerol-3-phosphate acyltransferase (GPAM), glycerol-3-phosphate acyltransferase
4. LysoPA(14:0/0:0) + Linoleoyl-CoA => Coenzyme A + PA(14:0/18:2(9Z,12Z)); catalyst: 1-Acyl-sn-glycerol-3-phosphate acyltransferase epsilon

## Proteins
Glycerol-3-phosphate dehydrogenase [NAD(+)], cytoplasmic (GPD1, P21695); 1-Acyl-sn-glycerol-3-phosphate acyltransferase epsilon (AGPAT5, Q9NUQ2); Phosphatidate cytidylyltransferase 2 (CDS2, O95674); CDP-diacylglycerol--glycerol-3-phosphate 3-phosphatidyltransferase, mitochondrial (PGS1, Q32NB8); Phosphatidylglycerophosphatase and protein-tyrosine phosphatase 1 (PTPMT1, Q8WUK0); Cardiolipin synthase (CRLS1, Q9UJA2); Glycerol-3-phosphate acyltransferase

## Genes in the diagram
GPAM

## Metabolites
CDP-DG(14:0/18:2(9Z,12Z)); CDP-DG(22:5(4Z,7Z,10Z,13Z,16Z)/22:5(7Z,10Z,13Z,16Z,19Z)); Coenzyme A; Cytidine monophosphate; Cytidine triphosphate; Dihydroxyacetone phosphate; Glycerol 3-phosphate; Hydrogen Ion; Linoleoyl-CoA; LysoPA(14:0/0:0); NAD; NADH; PA(14:0/18:2(9Z,12Z)); PG(16:0/16:0); PGP(14:0/18:2(9Z,12Z)); Phosphate; Pyrophosphate; Tetradecanoyl-CoA ; Water

## References
PMID 16678169, PMID 21173190, PMID 22409430, PMID 16460752